One subsystem of metaCycRxns (SysBioChalmers/RAVEN), a genome-scale metabolic model of an organism or community that the file does not name: 10 reactions.

reaction | equation | compartment | EC | gene rule | PMID
Acetyl-CoA:acetyl-CoA C-acetyltransferase | 2 Acetyl-CoA <-> Acetoacetyl-CoA + CoA | several | 2.3.1.16, 2.3.1.9 | - | -
(S)-3-Hydroxybutanoyl-CoA:NAD+ oxidoreductase | NAD + (S)-3-Hydroxybutyryl-CoA <-> Acetoacetyl-CoA + NADH + H+ | several | 1.1.1.35 | - | -
RXN-17612 | tert-Butyl methyl ether + NADH + O2 + H+ -> tert-butoxymethanol + NAD + H2O | several | - | - | 23116604
RXN-17613 | tert-butoxymethanol + NAD -> tert-butyl formate + NADH + H+ | several | - | - | 12570997
RXN-17615 | tert-butyl formate + H2O -> (CH3)3C-OH + Formate + H+ | several | - | - | 23116604
RXN-17610 | (CH3)3C-OH + NADPH + O2 + H+ -> 2-Methyl-1,2-propanediol + NADP + H2O | several | 1.14.13.229 | - | 22433853
RXN-17602 | 2-Methyl-1,2-propanediol + NAD -> 2-Hydroxy-2-methylpropionaldehyde + NADH + H+ | several | 1.1.1.400 | - | -
RXN-17603 | 2-Hydroxy-2-methylpropionaldehyde + NAD + H2O -> 2-hydroxy-2-methylpropanoate + NADH + 2 H+ | several | 1.2.1.98 | - | -
RXN-17606 | ATP + CoA + 2-hydroxy-2-methylpropanoate -> AMP + 2-hydroxy-2-methylpropanoyl-CoA + PPi | several | - | - | 22433853
RXN-17605 | 2-hydroxy-2-methylpropanoyl-CoA <-> (S)-3-Hydroxybutyryl-CoA | several | 5.4.99.64 | - | -

Subsystem: methyl tert-butyl ether degradation